JB_bin_11_pep (JianfengLiu1/Biohydrogen_GEMs_iMeta), a genome-scale metabolic model of an organism or community that the file does not name: subsystems with one or two reactions
The model file names no subsystems; reactions are grouped by the subsystem or pathway that their identifiers have in BiGG, VMH, KEGG or MetaCyc, so a group may be only a fragment of its pathway.

Pantothenate and CoA biosynthesis
- 2-Dehydropantoate <=> 3-Methyl-2-oxobutanoate + Formaldehyde in the cytosol. 2-dehydropantoate formaldehyde-lyase (3-methyl-2-oxobutanoate-forming) (EC 2.1.2.11, 4.1.2.12), encoded by JB_bin_11_GM001371.
- FAD + Glutaryl-CoA => FADH2 + Glutaconyl-CoA in the cytosol. GCOADH, no gene assigned.

Benzoate degradation
- CoA + 3-Oxoadipyl-CoA => Acetyl-CoA + Succinyl-CoA in the cytosol. 3-oxoadipyl-CoA thiolase (EC 2.3.1.16, 2.3.1.174), no gene assigned.
- 4-Carboxymuconolactone + H+ => 5-Oxo-4,5-dihydrofuran-2-acetate + CO2 in the cytosol. 4 carboxymuconolactone decarboxylase (EC 4.1.1.44), no gene assigned.

Cofactor and Prosthetic Group Biosynthesis, Thiamine Metabolism
- 4-Hydroxy-benzyl alcohol + NAD+ <=> 4-Hydroxybenzaldehyde + H+ + NADH in the cytosol. 4 hydroxy benzyl alcohol dehydrogenase, no gene assigned.

PHB byosynthesis
- Acetoacetyl-CoA + H+ + NADPH <=> (R)-3-Hydroxybutyryl-CoA + NADP+ in the cytosol. Acetoacetyl CoA reductase (EC 1.1.1.36), no gene assigned.

Aminosugars metabolism
- Acetyl-CoA + D-Glucosamine 6-phosphate => N-Acetyl-D-glucosamine 6-phosphate + CoA + H+ in the cytosol. N acetylglucosamine 6 phosphate synthase (EC 2.3.1.4), no gene assigned.
- N-Acetyl-D-glucosamine 6-phosphate <=> N-Acetyl-D-glucosamine 1-phosphate in the cytosol. Phosphoacetylglucosamine mutase (EC 5.4.2.3), no gene assigned.

Energy Production and Conversion
- H+ + Pyruvate + Thiamine diphosphate => CO2 + Hydroxy ethyl Thiamin diphosphate in the cytosol. Acetolactate synthase (EC 2.2.1.6), encoded by JB_bin_11_GM002185.
- ATP + Sedoheptulose 7-phosphate => ADP + Sedoheptulose 1,7-bisphosphate + H+ in the cytosol. Phosphofructokinase (s7p), encoded by JB_bin_11_GM001823.

Alternate Carbon, Butanediol Metabolism
- R Acetoin + CoA + NAD+ => Acetaldehyde + Acetyl-CoA + H+ + NADH in the cytosol. Acetoin dehydrogenase, encoded by JB_bin_11_GM000294.

Nucleotides and nucleic acids
- ATP + Deoxycytidine => ADP + DCMP + H+ in the cytosol. Deoxycytidine kinase (EC 2.7.1.145, 2.7.1.213, 2.7.1.74), no gene assigned.

Vitamins & Cofactor Biosynthesis
- Adenosyl cobinamide + H2O <=> Adenosyl-cobyric acid + 1-Aminopropan-2-ol in the cytosol. MNXR85327 (EC 3.5.1.90), no gene assigned.

Coenzymes and prosthetic groups
- 5-amino-1-(5-phospho-D-ribosyl)imidazole + H2O => 4-Amino-5-hydroxymethyl-2-methylpyrimidine + Glycolaldehyde + 0.5 O2 + Phosphate in the cytosol. 4 amino 5 hydroxymethyl 2 methylpyrimidine synthetase, encoded by JB_bin_11_GM002293.

Purine metabolism (De novo)
- 5-amino-1-(5-phospho-D-ribosyl)imidazole + ATP + CO2 + H2O => 5-amino-1-(5-phospho-D-ribosyl)imidazole-4-carboxylate + ADP + 2 H+ + Phosphate in the cytosol. Phosphoribosylaminoimidazole carboxylase  ATP dependent, encoded by JB_bin_11_GM000312.
- ATP + Glycine + 5-Phospho-beta-D-ribosylamine <=> ADP + N1-(5-Phospho-D-ribosyl)glycinamide + H+ + Phosphate in the cytosol. Phosphoribosylamine---glycine ligase (EC 6.3.4.13), encoded by JB_bin_11_GM001702.

IMP Biosynthesis
- 5-amino-1-(5-phospho-D-ribosyl)imidazole + CO2 <=> 5-amino-1-(5-phospho-D-ribosyl)imidazole-4-carboxylate + H+ in the cytosol. Phosphoribosylaminoimidazole carboxylase (EC 4.1.1.21), encoded by JB_bin_11_GM000312.

Methylglyoxal Metabolism
- Dihydroxyacetone phosphate => Methylglyoxal + Phosphate in the cytosol. Methylglyoxal synthase (EC 4.2.3.3), encoded by JB_bin_11_GM002240 (can also be spontaneous).
- H+ + Methylglyoxal + NADPH => Acetol cytosol + NADP+ in the cytosol. Aldose reductase (methylglyoxal) (EC 1.1.1.-), encoded by JB_bin_11_GM001685 or JB_bin_11_GM002873.

Phenylalanine, tyrosine and tryptophan biosynthesis
- Chorismate + Ammonium => Anthranilate + H2O + H+ + Pyruvate in the cytosol. Anthranilate synthase 2 (EC 4.1.3.27), encoded by JB_bin_11_GM002638 or JB_bin_11_GM002640 or (JB_bin_11_GM002638 and JB_bin_11_GM002640).
- 2 Oxoadipate + CoA + 5 H+ + NAD+ <=> CO2 + Glutaryl-CoA + NADH in the cytosol. O2XOADOX, encoded by JB_bin_11_GM000294.

Propanoate metabolism
- ATP + Propionate (n-C3:0) <=> Propionyladenylate + Diphosphate in the cytosol. APAT_1, no gene assigned.
- CoA + Propionyladenylate <=> AMP + Propanoyl-CoA in the cytosol. PACPT_1, no gene assigned.

Cofactor and Prosthetic Group Biosynthesis, Pantothenate and CoA Biosynthesis
- ATP + H+ + Pantetheine 4'-phosphate => Dephospho-CoA + Diphosphate in the cytosol. ATP:pantetheine-4'-phosphate adenylyltransferase (EC 2.7.7.3), encoded by JB_bin_11_GM000378.

Carbohydrates and related molecules
- L-Arabinose + H+ + NADPH <=> L Arabinitol + NADP+ in the cytosol. Arabinose reductase (EC 1.1.1.2, 1.1.1.21), encoded by JB_bin_11_GM002112.

Nicotinate and nicotinamide metabolism
- L-Aspartate + NAD+ => 2 H+ + Iminoaspartate + NADH in the cytosol. L-aspartate oxidase (EC 1.4.1.21), encoded by JB_bin_11_GM001129.
- H+ + Nicotinate + 5-Phospho-alpha-D-ribose 1-diphosphate <=> Nicotinate D-ribonucleotide + Diphosphate in the cytosol. NAPRTase (rev) (EC 2.4.2.11), encoded by JB_bin_11_GM002252.

Cell Envelope Biosynthesis, Cellulose Metabolism
- Cellobiose + H2O => 2 D-Glucose in the periplasm. Beta glucosidase  periplasmic, encoded by JB_bin_11_GM000593.

ROS Detoxification
- 2 Hydrogen peroxide => 2 H2O + O2 in the cytosol. Catalase (EC 1.11.1.21, 1.11.1.6), encoded by JB_bin_11_GM001566.
- 2 H+ + 2 Superoxide anion => Hydrogen peroxide + O2 in the cytosol. Superoxide dismutase (EC 1.15.1.1), encoded by JB_bin_11_GM001165.

Alternate Carbon and Nitrogen source, D Amino acids Metabolism
- FAD + H2O + D-Methionine => 2-keto-4-methylthiobutyrate + FADH2 + Ammonium in the cytosol. D Amino acid dehydrogenase  D met, no gene assigned.

Alternate Carbon and Nitrogen source, Ectoine Metabolism
- L-2,4-Diaminobutanoate + 2-Oxoglutarate + H+ <=> L-Aspartate 4-semialdehyde + L-Glutamate in the cytosol. DABA aminotransferase, no gene assigned.

Glyoxylate and dicarboxylate metabolism
- 4 Hydroxy 2 oxoglutarate <=> Glyoxylate + Pyruvate in the cytosol. 2-dehydro-3-deoxy-phosphogluconate aldolase (EC 4.1.3.16, 4.1.3.42), encoded by JB_bin_11_GM000215 or JB_bin_11_GM000875.
- (R)-3-Hydroxybutyryl-CoA <=> Crotonoyl-CoA + H2O in the cytosol. (3R)-3-Hydroxybutanoyl-CoA hydro-lyase (EC 4.2.1.55), encoded by JB_bin_11_GM001860.

Starch and sucrose metabolism
- H2O + Sucrose 6-phosphate => Beta-D-fructose + D-Glucose 6-phosphate in the cytosol. FFSD_2, no gene assigned.

One carbon pool by folate
- N1-(5-Phospho-D-ribosyl)glycinamide + H2O + 5,10-Methenyltetrahydrofolate => N2-Formyl-N1-(5-phospho-D-ribosyl)glycinamide + 2 H+ + 5,6,7,8-Tetrahydrofolate in the cytosol. FGFT_1, encoded by JB_bin_11_GM000083.
- S Aminomethyldihydrolipoylprotein CH6NS2X + 5,6,7,8-Tetrahydrofolate => Dihydrolipolprotein H2S2X + 5,10-Methylenetetrahydrofolate + Ammonium in the cytosol. Glycine cleavage complex (EC 2.1.2.10), encoded by JB_bin_11_GM000613.

Photosynthesis
- 2 Reduced ferredoxin + H+ + NADP+ <=> 2 Oxidized ferredoxin + NADPH in the cytosol. Ferredoxin---NADP+ reductase (EC 1.18.1.2), encoded by JB_bin_11_GM002564.

Central Metabolism
- 2 H+ [periplasm] + Menaquinone 8 [cytosol] + Succinate [cytosol] => Fumarate [cytosol] + 2 H+ [cytosol] + Menaquinol 8 [cytosol]. Fumarate reductase / succinate dehydrogenase (irreversible) (periplasmic, membrane potential dissipating), encoded by JB_bin_11_GM002247 and JB_bin_11_GM002248.
- Vinylacetyl-CoA <=> Crotonoyl-CoA in the cytosol. Vinylacetyl-CoA Delta-isomerase (EC 5.3.3.3), no gene assigned.

Secondary transporters
- Beta D-Galactose [extracellular space] + H+ [extracellular space] => Beta D-Galactose [cytosol] + H+ [cytosol]. GALt2_3, no gene assigned.
- H+ [extracellular space] + Sodium [extracellular space] => H+ [cytosol] + Sodium [cytosol]. NAt6, encoded by JB_bin_11_GM002048.

Vitamin B12 and protoheme metabolism
- Adenosyl cobinamide + GTP <=> Adenosyl cobinamide phosphate + GDP + H+ in the cytosol. GDOCBIK, encoded by JB_bin_11_GM000779.

Photorespiration/Glyoxylate Degredation
- Glyoxylate + H+ + NADH + Ammonium => Glycine + H2O + NAD+ in the cytosol. Gylcine dehydrogenase (deamidating), encoded by JB_bin_11_GM001159.

Glutathione metabolism
- 2 Reduced glutathione + Hydrogen peroxide => Oxidized glutathione + 2 H2O in the extracellular space. Glutathione peroxidase (EC 1.11.1.9), encoded by JB_bin_11_GM001386.
- 2 Reduced glutathione + Hydrogen peroxide => Oxidized glutathione + 2 H2O in the cytosol. Glutathione peridoxase (EC 1.11.1.9), encoded by JB_bin_11_GM001386 or JB_bin_11_GM002870.

Carbohydrate Metabolism
- Alpha D-glucose <=> D-Glucose in the cytosol. Aldose 1-epimerase (EC 5.1.3.3), encoded by JB_bin_11_GM001500.

Nitrite metabolism
- 2 H+ + Hydroxylamine + NADH <=> H2O + NAD+ + Ammonium in the cytosol. Hydroxylamine reductase (EC 1.7.1.10, 1.7.99.1), encoded by JB_bin_11_GM001294.
- Nitrate + Reduced thioredoxin => H2O + Nitrite + Oxidized thioredoxin in the cytosol. NTRARz, encoded by JB_bin_11_GM002870.

Transport of unknown mechanism
- Hydroxylamine [extracellular space] => Hydroxylamine [cytosol]. HAMt, no gene assigned.

Cholesterol metabolism
- Acetoacetyl-CoA + Acetyl-CoA + H2O => CoA + H+ + Hydroxymethylglutaryl CoA in the cytosol. Hydroxymethylglutaryl CoA synthase (EC 2.3.3.10), no gene assigned.

Fatty acid synthesis
- Acetyl-CoA + 23 H+ + 8 Malonyl CoA + 16 NADPH => 8 CO2 + 9 CoA + 7 H2O + 16 NADP+ + Octadecanoate (n-C18:0) in the cytosol. B-ketoacyl synthetase (octadecanoate) (EC 2.3.1.41), encoded by (JB_bin_11_GM000355 and JB_bin_11_GM000766 and JB_bin_11_GM001032 and JB_bin_11_GM001620) or (JB_bin_11_GM000355 and JB_bin_11_GM001032 and JB_bin_11_GM001523 and JB_bin_11_GM001620).
- Acetyl-CoA + 22 H+ + 8 Malonyl CoA + 15 NADPH => 8 CO2 + 9 CoA + 7 H2O + 15 NADP+ + Octadecenoate (n-C18:1) in the cytosol. B-ketoacyl synthetase (n-C18:1), encoded by (JB_bin_11_GM000355 and JB_bin_11_GM000766 and JB_bin_11_GM001032 and JB_bin_11_GM001620) or (JB_bin_11_GM000355 and JB_bin_11_GM001032 and JB_bin_11_GM001523 and JB_bin_11_GM001620).

Fatty acid elongation
- Acetyl-CoA + 20 H+ + 7 Malonyl CoA + 14 NADPH => 7 CO2 + 8 CoA + 6 H2O + Hexadecanoate (n-C16:0) + 14 NADP+ in the cytosol. B-ketoacyl synthetase (palmitate, n-C16:0) (EC 2.3.1.41, 2.3.1.85), encoded by (JB_bin_11_GM000413 and JB_bin_11_GM001620) or (JB_bin_11_GM000355 and JB_bin_11_GM001032 and JB_bin_11_GM001620) or (JB_bin_11_GM000355 and JB_bin_11_GM000766 and JB_bin_11_GM001032 and JB_bin_11_GM001620).

Membrane Metabolism
- ATP + (R)-3-Hydroxybutanoate + 2 L-Lysine + 2 NADP+ + 3.5 O2 + Octanoyl-CoA (n-C8:0CoA) + Salicylate + L-Serine => ADP + Carboxymycobactin T (R=8 carbon, final carbon is carboxyl group) + CO2 + CoA + 5 H2O + 2 H+ + 2 NADPH + Phosphate in the cytosol. MCBTS3, no gene assigned.

Cofactor and Prosthetic Group Biosynthesis, Terpenoid backbone biosynthesis
- 2-C-methyl-D-erythritol 4-phosphate + CTP + H+ => 4-(cytidine 5'-diphospho)-2-C-methyl-D-erythritol + Diphosphate in the cytosol. 2-C-methyl-D-erythritol 4-phosphate cytidylyltransferase, encoded by JB_bin_11_GM000514.

Cofactor biosynthesis: Folate biosynthesis
- 2 H+ + 5,10-Methylenetetrahydrofolate + NADPH => 5-Methyltetrahydrofolate + NADP+ in the cytosol. 5, 10 methylenetetrahydrofolate reductase NADPH (EC 1.5.1.20), encoded by JB_bin_11_GM001052.

NAD Metabolism
- ATP + Deamino-NAD+ + L-Glutamine + H2O => AMP + L-Glutamate + H+ + NAD+ + Diphosphate in the cytosol. Nicotinate-mononucleotide adenylyltransferase (EC 6.3.5.1), encoded by JB_bin_11_GM002117.
- Phosphate + N Ribosylnicotinamide <=> H+ + Nicotinamide + Alpha-D-Ribose 1-phosphate in the cytosol. Purine nucleoside phosphorylase (EC 2.4.2.1), encoded by JB_bin_11_GM002209.

Other
- H+ + Ammonia <=> Ammonium in the cytosol. Ammomnium proton dissociation, spontaneous (no gene).

Biomass and maintenance functions
- ATP + H2O => ADP + H+ + Phosphate in the cytosol. Nucleoside-triphosphatase (ATP) (EC 3.6.1.15, 3.6.1.3, 3.6.1.5, 3.6.1.8, 3.6.3.1, 3.6.3.10, 3.6.3.11, 3.6.3.12, 3.6.3.14, 3.6.3.15, 3.6.3.16, 3.6.3.17, 3.6.3.18, 3.6.3.19, 3.6.3.2, 3.6.3.20, 3.6.3.21, 3.6.3.22, 3.6.3.23, 3.6.3.24, 3.6.3.25, 3.6.3.26, 3.6.3.27, 3.6.3.28, 3.6.3.29, 3.6.3.3, 3.6.3.30, 3.6.3.31, 3.6.3.32, 3.6.3.33, 3.6.3.34, 3.6.3.35, 3.6.3.36, 3.6.3.37, 3.6.3.38, 3.6.3.39, 3.6.3.4, 3.6.3.40, 3.6.3.41, 3.6.3.42, 3.6.3.43, 3.6.3.44, 3.6.3.46, 3.6.3.47, 3.6.3.48, 3.6.3.49, 3.6.3.5, 3.6.3.50, 3.6.3.51, 3.6.3.52, 3.6.3.53, 3.6.3.54, 3.6.3.6, 3.6.3.7, 3.6.3.8, 3.6.3.9, 3.6.4.1, 3.6.4.10, 3.6.4.11, 3.6.4.12, 3.6.4.13, 3.6.4.2, 3.6.4.3, 3.6.4.4, 3.6.4.5, 3.6.4.6, 3.6.4.7, 3.6.4.8, 3.6.4.9), encoded by JB_bin_11_GM000459 or JB_bin_11_GM001837.
- ATP + H2O => ADP + H+ + Phosphate in the cytosol. ATP maintenance requirement (EC 3.6.1.15, 3.6.1.3, 3.6.1.5), no gene assigned.

Valine, leucine and isoleucine degradation
- 4-Methyl-2-oxopentanoate + CoA + NAD+ <=> CO2 + Isovaleryl-CoA + NADH in the cytosol. 2-oxoisovalerate dehydrogenase (acylating; 4-methyl-2-oxopentaoate) (EC 1.2.1.25), encoded by JB_bin_11_GM000294 or JB_bin_11_GM002185 or (JB_bin_11_GM000294 and JB_bin_11_GM002185).

TCA cycle
- ATP + Bicarbonate + Pyruvate => ADP + H+ + Oxaloacetate + Phosphate in the cytosol. Pyruvate carboxylase (EC 6.4.1.1), encoded by JB_bin_11_GM002202 or (JB_bin_11_GM000215 and JB_bin_11_GM002202).
- Dihydrolipoamide + NAD+ => H+ + Lipoamide + NADH in the cytosol. Pyruvate dehydrogenase (dihydrolipoamide dehydrogenase) reversible (EC 1.8.1.4), encoded by JB_bin_11_GM000294 or JB_bin_11_GM002671.

Gluconeogenesis
- S-Acetyldihydrolipoamide + CoA <=> Acetyl-CoA + Dihydrolipoamide in the cytosol. Pyruvate dehydrogenase (dihydrolipoamide) reversible (EC 2.3.1.12, 2.3.1.168), no gene assigned.

Glyoxylate Biosynthesis
- L 1 Pyrroline 3 hydroxy 5 carboxylate + H2O + H+ <=> L 4 Hydroxyglutamate semialdehyde in the cytosol. PHCHGS, no gene assigned.

CoA Biosynthesis
- D-4'-Phosphopantothenate + ATP + L-Cysteine => N-((R)-4-Phosphopantothenoyl)-L-cysteine + AMP + H+ + Diphosphate in the cytosol. 4'-Phosphopantothenate:L-cysteine ligase (EC 6.3.2.5), encoded by JB_bin_11_GM000193.

Translation
- Alpha-D-Ribose 5-phosphate + Uracil => H2O + Pseudouridine 5 phosphate in the cytosol. Pseudouridylate synthase, encoded by JB_bin_11_GM000354.

Pyridoxine Metabolism
- 2 Hydrogen peroxide + Pyridoxamine => 2 H2O + Ammonium + 0.5 O2 + Pyridoxal in the cytosol. Pyridoxal oxidase (EC 1.4.3.5), encoded by JB_bin_11_GM002566.

Glycogen and sucrose metabolism
- D-Fructose 6-phosphate + UDPglucose => H+ + Sucrose 6-phosphate + UDP in the cytosol. Sucrose phosphate synthase (EC 2.4.1.14), no gene assigned.

PEP-dependent transporter
- Phosphoenolpyruvate [cytosol] + Tagatose [extracellular space] => Pyruvate [cytosol] + D-Tagatose 6-phosphate [cytosol]. TGTpts, no gene assigned.

Thiamin Biosynthesis
- L-Cysteine + 1-deoxy-D-xylulose + L-Tyrosine => 4-Hydroxy-benzyl alcohol + 4-Methyl-5-(2-hydroxyethyl)-thiazole + CO2 + H2O + 2 H+ + Ammonium + Pyruvate in the cytosol. THZSN, no gene assigned.

Aminosugar metabolism
- UDP-N-acetyl-D-glucosamine <=> UDP-N-acetyl-D-galactosamine in the cytosol. UDP-N-acetylglucosamine 4-epimerase (EC 5.1.3.2, 5.1.3.7), encoded by JB_bin_11_GM002223.

Cell Wall/Membrane/Envelope Metabolism
- Phosphoenolpyruvate + UDP-N-acetyl-D-glucosamine => Phosphate + UDP-N-acetyl-3-O-(1-carboxyvinyl)-D-glucosamine in the cytosol. UDP-N-acetylglucosamine 1-carboxyvinyltransferase, encoded by JB_bin_11_GM001180.

Channel-type facilitator
- Zinc [extracellular space] => Zinc [cytosol]. Cation Diffusion Facilitator (Cdf) Tcdb:2.A.4.2.3, encoded by JB_bin_11_GM000701 or JB_bin_11_GM000904.

Wood Ljungadhl Pathway
- Ferredoxin (oxidized form 4:2) + H+ + 5,10-Methylenetetrahydrofolate + 2 NADH <=> 5-Methyltetrahydrofolate + Ferredoxin (reduced form 4:2) + 2 NAD+ in the cytosol. 5,10-methylenetetrahydrofolate reductase (Ferredoxin) Electron bifurcating, no gene assigned.

Arginine and proline metabolism;Urea cycle and metabolism of amino groups
- Carbamoyl phosphate + Ornithine <=> L-Citrulline + Phosphate in the cytosol. Ornithine carbamoyltransferase (EC 2.1.3.3), no gene assigned.